Tetrahydrobiopterin metabolism in Staphylococcus aureus subsp aureus 132
Subsystem of AGORA2 Staphylococcus aureus subsp aureus 132, a genome-scale metabolic model of Staphylococcus aureus subsp aureus 132, version 2.01. It holds 3 reactions and 2 genes.

1. 6, 7-Dihydropteridine Reductase, EC 1.5.1.34
   6,7-dihydrobiopterin + H+ + NADH => NAD+ + 5,6,7,8-tetrahydrobiopterin  (cytosol)
   Genes: SA132E_RS0114245

2. GTP Cyclohydrolase I, EC 3.5.4.16
   GTP + H2O => 7,8-dihydroneopterin 3-triphosphate(4-) + Formate + H+  (cytosol)
   Genes: 644279.4.640_2.peg

3. NADPH:6, 7-Dihydropteridine Oxidoreductase Ec:1.5.1.34
   6,7-dihydrobiopterin + H+ + NADPH => NADP+ + 5,6,7,8-tetrahydrobiopterin  (cytosol)
   Genes: SA132E_RS0114245